One subsystem of Path2Models BMID000000142774, a genome-scale metabolic model of Flexibacter litoralis (strain ATCC 23117 / DSM 6794 / NBRC 15988 / NCIMB 1366 / Sio-4): 7 reactions and 5 genes.
The model assigns no subsystems; reactions are grouped by the KEGG pathway of their KEGG reaction, so a group may be only a fragment of its pathway. Arrows are two-way because the pipeline did not curate directions.

reaction | equation | compartment | EC | gene rule | PMID
Taurine, 2-oxoglutarate:O2 oxidoreductase (sulfite-forming) | CO(2) + ammonioacetaldehyde + succinate(2-) + HSO(3)(-) <=> 2-oxoglutarate + taurine + dioxygen | intracellular | 1.14.11.17 | Fleli_2249 | -
adenosine 3',5'-bisphosphate,sulfite:oxidized-thioredoxin oxidoreductase (3'-phosphoadenosine-5'-phosphosulfate -forming) | H(+) + thioredoxin disulfide + adenosine 3',5'-bisphosphate + HSO(3)(-) <=> thioredoxin + 3'-phosphoadenosine-5'-phosphosulfate | intracellular | 1.8.4.8 | Fleli_3441 | -
ATP:adenylylsulfate 3'-phosphotransferase | H(+) + 3'-phosphoadenosine-5'-phosphosulfate + ADP <=> adenosine 5'-phosphosulfate + ATP | intracellular | 2.7.1.25 | Fleli_0889 or Fleli_0375 | -
ATP:sulfate adenylyltransferase | H(+) + ATP + sulfate <=> diphosphate(3-) + adenosine 5'-phosphosulfate | intracellular | 2.7.7.4 | Fleli_3442 | -
3'-Phospho-5'-adenylyl sulfate 3'-phosphohydrolase | H2O + 3'-phosphoadenosine-5'-phosphosulfate <=> adenosine 5'-phosphosulfate + phosphate | intracellular | 3.1.3.7 | Fleli_0375 or Fleli_0889 | -
ADP:sulfate adenylyltransferase | H(+) + sulfate + ADP <=> adenosine 5'-phosphosulfate + phosphate | intracellular | 2.7.7.5 | Fleli_3442 | -
Adenylylsulfate sulfohydrolase | H2O + adenosine 5'-phosphosulfate <=> 2 H(+) + AMP + sulfate | intracellular | 3.6.2.1 | Fleli_3442 | -

Subsystem: Sulfur metabolism